Peptide metabolism in Paenibacillus alvei DSM 29
Subsystem of AGORA 1.03 Paenibacillus alvei DSM 29, a genome-scale metabolic model of Paenibacillus alvei DSM 29. It holds 18 reactions and 7 genes.

- L-alanyl-L-aspartate + Water <=> L-alanine + L-aspartate(1-) in the cytosol. Hydrolysis of L-alanyl-L-aspartate, encoded by (g.25496.CDS.5277 or g.25496.CDS.4366 or g.25496.CDS.1103) or g.25496.CDS.3436 or (g.25496.CDS.1979 or g.25496.CDS.2309 or g.25496.CDS.2887).
- L-alanyl-L-glutamine + Water <=> L-alanine + L-glutamine in the cytosol. Hydrolysis of L-alanyl-L-glutamine, encoded by (g.25496.CDS.4366 or g.25496.CDS.5277 or g.25496.CDS.1103) or g.25496.CDS.3436 or (g.25496.CDS.2887 or g.25496.CDS.2309 or g.25496.CDS.1979).
- L-alanyl-L-glutamate + Water <=> L-alanine + L-glutamate(1-) in the cytosol. Hydrolysis of L-alanyl-L-glutamate, encoded by (g.25496.CDS.1103 or g.25496.CDS.4366 or g.25496.CDS.5277) or g.25496.CDS.3436 or (g.25496.CDS.2887 or g.25496.CDS.2309 or g.25496.CDS.1979).
- L-alanylglycine + Water <=> L-alanine + Glycine in the cytosol. Hydrolysis of L-alanylglycine, encoded by (g.25496.CDS.5277 or g.25496.CDS.4366 or g.25496.CDS.1103) or g.25496.CDS.3436 or (g.25496.CDS.2887 or g.25496.CDS.2309 or g.25496.CDS.1979).
- L-alanyl-L-histidine + Water <=> L-alanine + L-histidine in the cytosol. Hydrolysis of L-alanyl-L-histidine, encoded by (g.25496.CDS.5277 or g.25496.CDS.4366 or g.25496.CDS.1103) or g.25496.CDS.3436 or (g.25496.CDS.2309 or g.25496.CDS.2887 or g.25496.CDS.1979).
- L-alanyl-L-leucine + Water <=> L-alanine + L-leucine in the cytosol. Hydrolysis of L-alanyl-L-leucine, encoded by (g.25496.CDS.4366 or g.25496.CDS.5277 or g.25496.CDS.1103) or g.25496.CDS.3436 or (g.25496.CDS.2887 or g.25496.CDS.2309 or g.25496.CDS.1979).
- L-alanyl-L-threonine + Water <=> L-alanine + L-threonine in the cytosol. Hydrolysis of L-alanyl-L-threonine, encoded by (g.25496.CDS.1103 or g.25496.CDS.5277 or g.25496.CDS.4366) or g.25496.CDS.3436 or (g.25496.CDS.2309 or g.25496.CDS.2887 or g.25496.CDS.1979).
- Water + L-methionyl-L-alanine <=> L-alanine + L-methionine in the cytosol. Hydrolysis of L-methionyl-L-alanine, encoded by (g.25496.CDS.1103 or g.25496.CDS.5277 or g.25496.CDS.4366) or g.25496.CDS.3436 or (g.25496.CDS.2887 or g.25496.CDS.2309 or g.25496.CDS.1979).
- Glycyl-L-methionine + Water <=> Glycine + L-methionine in the cytosol. Hydrolysis of Glycyl-L-methionine, encoded by (g.25496.CDS.4366 or g.25496.CDS.5277 or g.25496.CDS.1103) or g.25496.CDS.3436 or (g.25496.CDS.2309 or g.25496.CDS.2887 or g.25496.CDS.1979).
- Glycyl-L-asparagine + Water <=> L-asparagine + Glycine in the cytosol. Hydrolysis of Glycyl-L-asparagine, encoded by (g.25496.CDS.1103 or g.25496.CDS.5277 or g.25496.CDS.4366) or g.25496.CDS.3436 or (g.25496.CDS.1979 or g.25496.CDS.2887 or g.25496.CDS.2309).
- Glycyl-L-aspartate + Water <=> L-aspartate(1-) + Glycine in the cytosol. Hydrolysis of Glycyl-L-aspartate, encoded by (g.25496.CDS.5277 or g.25496.CDS.4366 or g.25496.CDS.1103) or g.25496.CDS.3436 or (g.25496.CDS.1979 or g.25496.CDS.2887 or g.25496.CDS.2309).
- Glycyl-L-glutamine + Water <=> L-glutamine + Glycine in the cytosol. Hydrolysis of Glycyl-L-glutamine, encoded by (g.25496.CDS.1103 or g.25496.CDS.4366 or g.25496.CDS.5277) or g.25496.CDS.3436 or (g.25496.CDS.2887 or g.25496.CDS.2309 or g.25496.CDS.1979).
- Glycyl-L-glutamate + Water <=> L-glutamate(1-) + Glycine in the cytosol. Hydrolysis of Glycyl-L-glutamate, encoded by (g.25496.CDS.4366 or g.25496.CDS.5277 or g.25496.CDS.1103) or g.25496.CDS.3436 or (g.25496.CDS.1979 or g.25496.CDS.2887 or g.25496.CDS.2309).
- Glycylleucine + Water <=> Glycine + L-leucine in the cytosol. Hydrolysis of Glycylleucine (EC 3.4.11.2), encoded by (g.25496.CDS.1103 or g.25496.CDS.4366 or g.25496.CDS.5277) or g.25496.CDS.3436 or (g.25496.CDS.1979 or g.25496.CDS.2309 or g.25496.CDS.2887).
- Glycylphenylalanine + Water <=> Glycine + L-phenylalanine in the cytosol. Hydrolysis of Glycylphenylalanine (EC 3.4.11.2, 3.4.13), encoded by (g.25496.CDS.1103 or g.25496.CDS.5277 or g.25496.CDS.4366) or g.25496.CDS.3436 or (g.25496.CDS.1979 or g.25496.CDS.2309 or g.25496.CDS.2887).
- Glycylproline + Water <=> Glycine + L-proline in the cytosol. Hydrolysis of Prolylglycine (EC 3.4.13.18), encoded by (g.25496.CDS.1103 or g.25496.CDS.5277 or g.25496.CDS.4366) or g.25496.CDS.3436 or (g.25496.CDS.1979 or g.25496.CDS.2887 or g.25496.CDS.2309).
- Glycyl-L-tyrosine + Water <=> Glycine + L-tyrosine in the cytosol. Hydrolysis of Glycyl-L-tyrosine, encoded by (g.25496.CDS.1103 or g.25496.CDS.5277 or g.25496.CDS.4366) or g.25496.CDS.3436 or (g.25496.CDS.1979 or g.25496.CDS.2309 or g.25496.CDS.2887).
- Gly-Cys + Water => L-cysteine + Glycine in the cytosol. Gly-Cys aminopeptidase, encoded by (g.25496.CDS.4366 or g.25496.CDS.5277 or g.25496.CDS.1103) or g.25496.CDS.3436 or (g.25496.CDS.2309 or g.25496.CDS.2887 or g.25496.CDS.1979).